salty-1119-2201-3+ (johnmay/metingear): Inorganic Ion Transport and Metabolism
Organism: Salmonella enterica subsp. enterica serovar Typhimurium str. LT2
135 reactions and 83 genes.

1. aerobactin reductase
   2 Aerobactin + Flavin-adenine-dinucleotide-reduced -> Flavin-adenine-dinucleotide-oxidized + 2 H + 2 aerobactin-minus-Fe3 + 2 Fe2  (cytosol)

2. aerobactin secretion to periplasm
   H [periplasm] + aerobactin-minus-Fe3 [cytosol] -> H [cytosol] + aerobactin-minus-Fe3 [periplasm]

3. aerobactin reductase
   2 Aerobactin + Reduced-FMN -> FMN + 2 H + 2 aerobactin-minus-Fe3 + 2 Fe2  (cytosol)

4. aerobactin reductase
   2 Aerobactin + Reduced-riboflavin -> Riboflavin + 2 H + 2 aerobactin-minus-Fe3 + 2 Fe2  (cytosol)

5. aerobactin Fe loading reaction spontaneous
   Fe3 + aerobactin-minus-Fe3 -> Aerobactin  (extracellular)
   Genes: none (spontaneous)

6. calcium Ca2 transport out via proton antiport periplasm
   H [periplasm] + Calcium [cytosol] -> H [cytosol] + Calcium [periplasm]
   Genes: chaA [STM1771]

7. calcium sodium antiporter 11
   Sodium [periplasm] + Calcium [cytosol] <-> Sodium [cytosol] + Calcium [periplasm]
   Genes: yrbG [STM3314]

8. chloride transport out via proton antiport 21  periplasm
   2 Chloride [periplasm] + H [cytosol] -> H [periplasm] + 2 Chloride [cytosol]
   Genes: yadQ [STM0203] or STM1490

9. Cobalt Co2 ABC transporter periplasm
   H2O [cytosol] + ATP [cytosol] + Co2 [cytosol] -> ADP [cytosol] + Phosphate [cytosol] + H [cytosol] + Co2 [periplasm]
   Genes: zntA [STM3576]

10. cobalt Co2 transport out via proton antiport periplasm
   H [periplasm] + Co2 [cytosol] -> H [cytosol] + Co2 [periplasm]
   Genes: yiiP [STM4061] or ybgR [STM0758]

11. cobalt transport in via permease no H
   Co2 [periplasm] -> Co2 [cytosol]
   Genes: ygiE [STM3190] or corA [STM3952]

12. coprogen Fe III  reductase
   2 coprogen + Flavin-adenine-dinucleotide-reduced -> Flavin-adenine-dinucleotide-oxidized + 2 H + 2 Fe2 + 2 coprogen-unloaded-no-Fe-III-  (cytosol)

13. coprogen unloaded secretion
   H [periplasm] + coprogen-unloaded-no-Fe-III- [cytosol] -> H [cytosol] + coprogen-unloaded-no-Fe-III- [periplasm]

14. coprogen unloaded secretion extracellular
   H [periplasm] + coprogen-unloaded-no-Fe-III- [periplasm] -> H [cytosol] + coprogen-unloaded-no-Fe-III- [extracellular]

15. coprogen Fe loading reaction spontaneaous
   Fe3 + coprogen-unloaded-no-Fe-III- -> coprogen  (extracellular)
   Genes: none (spontaneous)

16. coprogen Fe III  reductase
   2 coprogen + Reduced-FMN -> FMN + 2 H + 2 Fe2 + 2 coprogen-unloaded-no-Fe-III-  (cytosol)

17. coprogen Fe III  reductase
   2 coprogen + Reduced-riboflavin -> Riboflavin + 2 H + 2 Fe2 + 2 coprogen-unloaded-no-Fe-III-  (cytosol)

18. Copper Cu 1 ABC transporter periplasm, EC 3.6.3.54
   H2O [cytosol] + ATP [cytosol] + Cu [cytosol] -> ADP [cytosol] + Phosphate [cytosol] + H [cytosol] + Cu [periplasm]
   Genes: copA [STM0498]

19. Cuprous Oxidase Cu1, EC 1.16.3
   4 H + 4 Cu + O2 -> 2 H2O + 4 Cu2  (periplasm)
   Genes: cueO [STM0168]

20. copper transport in via permease no H
   Cu2 [periplasm] -> Cu2 [cytosol]
   Genes: ygiE [STM3190]

21. Copper Cu2 ABC transporter periplasm, EC 3.6.3, 3.6.3.4
   H2O [cytosol] + ATP [cytosol] + Cu2 [cytosol] -> ADP [cytosol] + Phosphate [cytosol] + H [cytosol] + Cu2 [periplasm]
   Genes: zntA [STM3576]

22. Gold Au 1 ABC transporter periplasm
   H2O [cytosol] + ATP [cytosol] + Gold-Au [cytosol] -> ADP [cytosol] + Phosphate [cytosol] + H [cytosol] + Gold-Au [periplasm]
   Genes: STM0353

23. Cyanide sulfurtransferase periplasmic, EC 2.8.1.1
   Hydrogen-cyanide + Thiosulfate -> H + Thiocyanate + Sulfite  (periplasm)
   Genes: pspE [STM1686]

24. iron II transport in via proton symport periplasm
   H [periplasm] + Fe2 [periplasm] -> H [cytosol] + Fe2 [cytosol]
   Genes: mntH [STM2408]

25. iron 2 transport in via permease no H
   Fe2 [periplasm] -> Fe2 [cytosol]
   Genes: ygiE [STM3190]

26. ferric 2 3 dihydroxybenzoylserine transport via ABC system periplasm
   H2O [cytosol] + ATP [cytosol] + 2-3-dihydroxybenzoylserine-Fe-III [periplasm] -> ADP [cytosol] + Phosphate [cytosol] + H [cytosol] + 2-3-dihydroxybenzoylserine-Fe-III [cytosol]
   Genes: fepB [STM0594] and fepC [STM0590] and fepD [STM0592] and fepG [STM0591]

27. release of Fe III from ferric 2 3 dihydroxybenzoylserine
   2-3-dihydroxybenzoylserine-Fe-III -> 2-3-dihydroxybenzoylserine + Fe3  (cytosol)

28. ferrichrome transport via ABC system periplasm, EC 3.6.3.34
   H2O [cytosol] + ATP [cytosol] + Ferrichrome [periplasm] -> ADP [cytosol] + Phosphate [cytosol] + H [cytosol] + Ferrichrome [cytosol]
   Genes: fhuB [STM0194] and fhuC [STM0192] and fhuD [STM0193]

29. Ferrichrome reductase
   2 Ferrichrome + Flavin-adenine-dinucleotide-reduced -> Flavin-adenine-dinucleotide-oxidized + 2 H + 2 Fe2 + 2 Ferrichrome-minus-Fe-III  (cytosol)

30. ferrichrome minus Fe secretion to periplasm
   H [periplasm] + Ferrichrome-minus-Fe-III [cytosol] -> H [cytosol] + Ferrichrome-minus-Fe-III [periplasm]

31. ferrichrome minus Fe secretion to extracellular
   H [periplasm] + Ferrichrome-minus-Fe-III [periplasm] -> H [cytosol] + Ferrichrome-minus-Fe-III [extracellular]

32. ferrichrome Fe III loading reaction spontaneous
   Fe3 + Ferrichrome-minus-Fe-III -> Ferrichrome  (extracellular)
   Genes: none (spontaneous)

33. Ferrichrome reductase
   2 Ferrichrome + Reduced-FMN -> FMN + 2 H + 2 Fe2 + 2 Ferrichrome-minus-Fe-III  (cytosol)

34. Ferrichrome reductase
   2 Ferrichrome + Reduced-riboflavin -> Riboflavin + 2 H + 2 Fe2 + 2 Ferrichrome-minus-Fe-III  (cytosol)

35. Fe enterobactin transport via ABC system periplasm, EC 3.6.3.34
   H2O [cytosol] + ATP [cytosol] + Fe-enterobactin [periplasm] -> ADP [cytosol] + Phosphate [cytosol] + H [cytosol] + Fe-enterobactin [cytosol]
   Genes: fepB [STM0594] and fepC [STM0590] and fepD [STM0592] and fepG [STM0591]

36. Fe enterobactin reduction Fe III unloading
   2 Fe-enterobactin + Flavin-adenine-dinucleotide-reduced -> Flavin-adenine-dinucleotide-oxidized + 2 H + 2 Fe2 + 2 Enterochelin  (cytosol)
   Genes: fes [STM0586]

37. enterobactin hydrolase
   H2O + Enterochelin -> 2-3-dihydroxybenzoylserine trimer  (cytosol)
   Genes: iroD [STM2775] or fes [STM0586]

38. 23DHBS polymer hydrolase
   H2O + 2-3-dihydroxybenzoylserine trimer -> 2-3-dihydroxybenzoylserine + 2-3-dihydroxybenzoylserine dimer  (cytosol)
   Genes: iroD [STM2775] or fes [STM0586]

39. 23DHBS polymer hydrolase
   H2O + 2-3-dihydroxybenzoylserine dimer -> 2 2-3-dihydroxybenzoylserine  (cytosol)
   Genes: iroD [STM2775] or fes [STM0586]

40. Glycosyl transferase
   Enterochelin + UDPglucose -> H + UDP + Enterobactin monoglycosylated  (cytosol)
   Genes: iroB [STM2773]

41. Glycosyl transferase
   UDPglucose + Enterobactin monoglycosylated -> H + UDP + Salmochelin-S4  (cytosol)
   Genes: iroB [STM2773]

42. Fe enterobactin reduction Fe III unloading
   2 Fe-enterobactin + Reduced-FMN -> FMN + 2 H + 2 Fe2 + 2 Enterochelin  (cytosol)
   Genes: fes [STM0586]

43. Fe enterobactin reduction Fe III unloading
   2 Fe-enterobactin + Reduced-riboflavin -> Riboflavin + 2 H + 2 Fe2 + 2 Enterochelin  (cytosol)
   Genes: fes [STM0586]

44. ferroxamine transport via ABC system periplasm
   H2O [cytosol] + ATP [cytosol] + Generic ferrioxamine-Fe-III [periplasm] -> ADP [cytosol] + Phosphate [cytosol] + H [cytosol] + Generic ferrioxamine-Fe-III [cytosol]
   Genes: fhuB [STM0194] and fhuC [STM0192] and fhuD [STM0193]

45. ferroxamine reductase
   2 Generic ferrioxamine-Fe-III + Flavin-adenine-dinucleotide-reduced -> Flavin-adenine-dinucleotide-oxidized + 2 H + 2 Fe2 + 2 Generic ferrioxamine  (cytosol)
   Genes: ubiB [STM3979]

46. ferroxamine minus Fe3 secretion to periplasm
   H [periplasm] + Generic ferrioxamine [cytosol] -> H [cytosol] + Generic ferrioxamine [periplasm]

47. ferroxamine minus Fe3 secretion to extracellular
   H [periplasm] + Generic ferrioxamine [periplasm] -> H [cytosol] + Generic ferrioxamine [extracellular]

48. ferroxamine Fe3 loading reaction spontaneous
   Fe3 + Generic ferrioxamine -> Generic ferrioxamine-Fe-III  (extracellular)
   Genes: none (spontaneous)

49. ferroxamine reductase
   2 Generic ferrioxamine-Fe-III + Reduced-FMN -> FMN + 2 H + 2 Fe2 + 2 Generic ferrioxamine  (cytosol)
   Genes: ubiB [STM3979]

50. ferroxamine reductase
   2 Generic ferrioxamine-Fe-III + Reduced-riboflavin -> Riboflavin + 2 H + 2 Fe2 + 2 Generic ferrioxamine  (cytosol)
   Genes: ubiB [STM3979]

51. ferroxidase, EC 1.16.3.1
   4 H + 4 Fe2 + O2 -> 2 H2O + 4 Fe3  (periplasm)
   Genes: cueO [STM0168]

52. Hydrogen sulfide oxidation
   2 O2 + Hydrogen-sulfide -> Sulfate + 2 H  (cytosol)

53. Mercury Hg2 ABC transporter periplasm
   H2O [cytosol] + ATP [cytosol] + Hg2 [cytosol] -> ADP [cytosol] + Phosphate [cytosol] + H [cytosol] + Hg2 [periplasm]
   Genes: zntA [STM3576]

54. magnesium Mg2 transport inout via proton antiport periplasm
   2 H [cytosol] + magnesium [periplasm] <-> magnesium [cytosol] + 2 H [periplasm]

55. magnesium 2 transport in via diffusion
   magnesium [periplasm] -> magnesium [cytosol]
   Genes: corA [STM3952]

56. molybdate transport via ABC system periplasm, EC 3.6.3.29
   H2O [cytosol] + ATP [cytosol] + Molybdate-MoO4 [periplasm] -> ADP [cytosol] + Phosphate [cytosol] + H [cytosol] + Molybdate-MoO4 [cytosol]
   Genes: (cysA [STM2441] and cysP [STM2444] and cysU [STM2443] and cysW [STM2442]) or (modA [STM0781] and modB [STM0782] and modC [STM0783]) or (cysA [STM2441] and cysU [STM2443] and cysW [STM2442] and sbp [STM4063])

57. nitrious oxide transport diffusion
   Nitrous-oxide [periplasm] <-> Nitrous-oxide [cytosol]
   Genes: none (spontaneous)

58. sodium proton antiporter HNA is 15  periplasm
   3 H [periplasm] + 2 Sodium [cytosol] -> 2 Sodium [periplasm] + 3 H [cytosol]
   Genes: nhaB [STM1806]

59. sodium proton antiporter HNA is 2  periplasm
   2 H [periplasm] + Sodium [cytosol] -> Sodium [periplasm] + 2 H [cytosol]
   Genes: nhaA [STM0039]

60. ammonia reversible transport periplasm
   Ammonium [periplasm] <-> Ammonium [cytosol]
   Genes: amtB [STM0463] (can also be spontaneous)

61. NO transport diffusion
   Nitric-oxide [periplasm] <-> Nitric-oxide [cytosol]
   Genes: none (spontaneous)

62. o2 transport via diffusion periplasm
   O2 [periplasm] <-> O2 [cytosol]
   Genes: none (spontaneous)

63. phosphate reversible transport via symport periplasm
   H [periplasm] + Phosphate [periplasm] <-> Phosphate [cytosol] + H [cytosol]
   Genes: pitA [STM3589]

64. phosphate transport via ABC system uptake periplasm, EC 3.6.3.27
   H2O [cytosol] + ATP [cytosol] + Phosphate [periplasm] -> ADP [cytosol] + H [cytosol] + 2 Phosphate [cytosol]
   Genes: pstA [STM3855] and pstB [STM3854] and pstC [STM3856] and pstS [STM3857]

65. SO2 transport via diffusion periplasm
   sulfur-dioxide [periplasm] <-> sulfur-dioxide [cytosol]
   Genes: none (spontaneous)

66. sulfate transport via ABC system periplasm, EC 3.6.3.25
   H2O [cytosol] + ATP [cytosol] + Sulfate [periplasm] -> ADP [cytosol] + Phosphate [cytosol] + H [cytosol] + Sulfate [cytosol]
   Genes: (cysA [STM2441] and cysU [STM2443] and cysW [STM2442] and sbp [STM4063]) or (modA [STM0781] and modB [STM0782] and modC [STM0783]) or (cysA [STM2441] and cysP [STM2444] and cysU [STM2443] and cysW [STM2442])

67. thiosulfate transport via ABC system periplasm, EC 3.6.3.25
   H2O [cytosol] + ATP [cytosol] + Thiosulfate [periplasm] -> ADP [cytosol] + Phosphate [cytosol] + H [cytosol] + Thiosulfate [cytosol]
   Genes: (cysA [STM2441] and cysP [STM2444] and cysU [STM2443] and cysW [STM2442]) or (cysA [STM2441] and cysU [STM2443] and cysW [STM2442] and sbp [STM4063])

68. tungstate transport via ABC system periplasm, EC 3.6.3.55
   H2O [cytosol] + ATP [cytosol] + tungstate [periplasm] -> ADP [cytosol] + Phosphate [cytosol] + H [cytosol] + tungstate [cytosol]
   Genes: modA [STM0781] and modB [STM0782] and modC [STM0783]

69. cobalt II transport via ABC system periplasm I
   H2O [cytosol] + ATP [cytosol] + Co2 [periplasm] -> ADP [cytosol] + Phosphate [cytosol] + H [cytosol] + Co2 [cytosol]
   Genes: cbiM [STM2023] and cbiN [STM2022] and cboQ [STM2021] and cbiO [STM2020]

70. cobalt II transport via ABC system periplasm II
   Co2 [periplasm] <-> Co2 [cytosol]
   Genes: cbiM [STM2023] and cbiN [STM2022]

71. Salmochelin S4 Fe III transport via ABC system periplasm
   H2O [cytosol] + ATP [cytosol] + Salmochelin-S4-Fe-III [periplasm] -> ADP [cytosol] + Phosphate [cytosol] + H [cytosol] + Salmochelin-S4-Fe-III [cytosol]
   Genes: fepB [STM0594] and fepC [STM0590] and fepD [STM0592] and fepG [STM0591]

72. Salmochelin S4 Fe III reduction Fe III unloading
   2 Salmochelin-S4-Fe-III + Flavin-adenine-dinucleotide-reduced -> Flavin-adenine-dinucleotide-oxidized + 2 H + 2 Fe2 + 2 Salmochelin-S4  (cytosol)
   Genes: iroD [STM2775]

73. Salmochelin S4 Fe III reduction Fe III unloading
   2 Salmochelin-S4-Fe-III + Reduced-FMN -> FMN + 2 H + 2 Fe2 + 2 Salmochelin-S4  (cytosol)
   Genes: iroD [STM2775]

74. Salmochelin S4 Fe III reduction Fe III unloading
   2 Salmochelin-S4-Fe-III + Reduced-riboflavin -> Riboflavin + 2 H + 2 Fe2 + 2 Salmochelin-S4  (cytosol)
   Genes: iroD [STM2775]

75. Salmochelin S4 transport secretion periplasm
   H [periplasm] + Salmochelin-S4 [periplasm] -> H [cytosol] + Salmochelin-S4 [extracellular]

76. Salmochelin S4 Fe III binding spontaneous
   Fe3 + Salmochelin-S4 -> Salmochelin-S4-Fe-III  (extracellular)
   Genes: none (spontaneous)

77. iron II transport via ABC system periplasm
   H2O [cytosol] + ATP [cytosol] + Fe2 [periplasm] -> ADP [cytosol] + Phosphate [cytosol] + H [cytosol] + Fe2 [cytosol]
   Genes: feoB [STM3506] or (sitA [STM2861] and sitB [STM2862] and sitC [STM2863] and sitD [STM2864])

78. Magnesium Mg2 ABC transporter ubtake periplasm, EC 3.6.3.2
   H2O [cytosol] + ATP [cytosol] + magnesium [periplasm] -> ADP [cytosol] + Phosphate [cytosol] + H [cytosol] + magnesium [cytosol]
   Genes: mgtA [STM4456] or mgtB [STM3763]

79. sodium transport out via proton antiport cytoplasm to periplasm
   H [periplasm] + Sodium [cytosol] -> H [cytosol] + Sodium [periplasm]
   Genes: mdfA [STM0866] or chaA [STM1771] or STM1556

80. enterobactin hydrolase
   H2O [cytosol] + Enterochelin [periplasm] -> 2-3-dihydroxybenzoylserine trimer [periplasm]
   Genes: iroE [STM2776]

81. 23dhbsz secretion
   2-3-dihydroxybenzoylserine trimer [periplasm] -> 2-3-dihydroxybenzoylserine trimer [extracellular]

82. 23dhbsz3 Fe III sequestration
   Fe3 + 2-3-dihydroxybenzoylserine trimer -> 2-3-dihydroxybenzoylserine trimer-Fe-III  (extracellular)
   Genes: none (spontaneous)

83. 23dhbsz3  Fe III import
   H [periplasm] + 2-3-dihydroxybenzoylserine trimer-Fe-III [extracellular] -> H [cytosol] + 2-3-dihydroxybenzoylserine trimer-Fe-III [periplasm]
   Genes: (cirA [STM2199] or fepA [STM0585] or iroN [STM2777]) and (tonB [STM1737] and exbB [STM3159] and exbD [STM3158])

84. 23dhbsz3 Fe III transport via ABC system periplasm
   H2O [cytosol] + ATP [cytosol] + 2-3-dihydroxybenzoylserine trimer-Fe-III [periplasm] -> ADP [cytosol] + Phosphate [cytosol] + H [cytosol] + 2-3-dihydroxybenzoylserine trimer-Fe-III [cytosol]

85. fe3dhbzs3 Fe III reduction and offloading
   2 2-3-dihydroxybenzoylserine trimer-Fe-III + Flavin-adenine-dinucleotide-reduced -> Flavin-adenine-dinucleotide-oxidized + 2 H + 2 Fe2 + 2 2-3-dihydroxybenzoylserine trimer  (cytosol)
   Genes: iroD [STM2775] or fes [STM0586]

86. fe3dhbzs3 Fe III reduction and offloading
   2 2-3-dihydroxybenzoylserine trimer-Fe-III + Reduced-FMN -> FMN + 2 H + 2 Fe2 + 2 2-3-dihydroxybenzoylserine trimer  (cytosol)
   Genes: iroD [STM2775] or fes [STM0586]

87. fe3dhbzs3 Fe III reduction and offloading
   2 2-3-dihydroxybenzoylserine trimer-Fe-III + Reduced-riboflavin -> Riboflavin + 2 H + 2 Fe2 + 2 2-3-dihydroxybenzoylserine trimer  (cytosol)
   Genes: iroD [STM2775] or fes [STM0586]

88. salmochelin s4 hydrolase
   H2O + Salmochelin-S4 -> Salmochelin-S2  (periplasm)
   Genes: iroE [STM2776]

89. Salmochelin s2 secretion
   Salmochelin-S2 [periplasm] -> Salmochelin-S2 [extracellular]

90. Salmochelin s2 Fe III sequestration
   Fe3 + Salmochelin-S2 -> Salmochelin-S2-Fe-III  (extracellular)
   Genes: none (spontaneous)

91. Salmochelin s2 Fe III import
   H [periplasm] + Salmochelin-S2-Fe-III [extracellular] -> H [cytosol] + Salmochelin-S2-Fe-III [periplasm]
   Genes: iroN [STM2777]

92. Salmochelin s2 Fe III transport via ABC system periplasm
   H2O [cytosol] + ATP [cytosol] + Salmochelin-S2-Fe-III [periplasm] -> ADP [cytosol] + Phosphate [cytosol] + H [cytosol] + Salmochelin-S2-Fe-III [cytosol]
   Genes: fepB [STM0594] and fepC [STM0590] and fepD [STM0592] and fepG [STM0591]

93. salmochelin s2 Fe III reduction and offloading
   2 Salmochelin-S2-Fe-III + Flavin-adenine-dinucleotide-reduced -> Flavin-adenine-dinucleotide-oxidized + 2 H + 2 Fe2 + 2 Salmochelin-S2  (cytosol)
   Genes: iroD [STM2775]

94. Salmochelin s2 hydrolase
   H2O + Salmochelin-S2 -> Salmochelin-SX + Salmochelin-S1  (cytosol)
   Genes: iroD [STM2775]

95. Salmochelin s1 hydrolase
   H2O + Salmochelin-S1 -> 2-3-dihydroxybenzoylserine + Salmochelin-SX  (cytosol)
   Genes: iroD [STM2775]

96. salmochelin s2 Fe III reduction and offloading
   2 Salmochelin-S2-Fe-III + Reduced-FMN -> FMN + 2 H + 2 Fe2 + 2 Salmochelin-S2  (cytosol)
   Genes: iroD [STM2775]

97. salmochelin s2 Fe III reduction and offloading
   2 Salmochelin-S2-Fe-III + Reduced-riboflavin -> Riboflavin + 2 H + 2 Fe2 + 2 Salmochelin-S2  (cytosol)
   Genes: iroD [STM2775]

98. salmochelin s4 fe3 hydrolase
   H2O + Salmochelin-S4-Fe-III -> Salmochelin-S2-Fe-III  (periplasm)
   Genes: iroE [STM2776]

99. Enterobactin secretion
   H [periplasm] + Enterochelin [periplasm] -> H [cytosol] + Enterochelin [extracellular]
   Genes: tolC [STM3186]

100. enterobactin Fe III binding spontaneous
   Fe3 + Enterochelin -> Fe-enterobactin  (extracellular)
   Genes: none (spontaneous)

101. Ferrioxamine Fe III reduction and offloading
   2 Ferrioxamine-B-fe + Flavin-adenine-dinucleotide-reduced -> Flavin-adenine-dinucleotide-oxidized + 2 H + 2 Fe2 + 2 Ferrioxamine-B  (cytosol)
   Genes: ubiB [STM3979]

102. Ferrioxamine Fe III reduction and offloading
   2 Ferrioxamine-B-fe + Reduced-FMN -> FMN + 2 H + 2 Fe2 + 2 Ferrioxamine-B  (cytosol)
   Genes: ubiB [STM3979]

103. Ferrioxamine Fe III reduction and offloading
   2 Ferrioxamine-B-fe + Reduced-riboflavin -> Riboflavin + 2 H + 2 Fe2 + 2 Ferrioxamine-B  (cytosol)
   Genes: ubiB [STM3979]

104. Ferrioxamine Fe III reduction and offloading
   2 Ferrioxamine-E-fe + Flavin-adenine-dinucleotide-reduced -> Flavin-adenine-dinucleotide-oxidized + 2 H + 2 Fe2 + 2 Ferrioxamine-E  (cytosol)
   Genes: ubiB [STM3979]

105. Ferrioxamine Fe III reduction and offloading
   2 Ferrioxamine-E-fe + Reduced-FMN -> FMN + 2 H + 2 Fe2 + 2 Ferrioxamine-E  (cytosol)
   Genes: ubiB [STM3979]

106. Ferrioxamine Fe III reduction and offloading
   2 Ferrioxamine-E-fe + Reduced-riboflavin -> Riboflavin + 2 H + 2 Fe2 + 2 Ferrioxamine-E  (cytosol)
   Genes: ubiB [STM3979]

107. Ferrioxamine Fe III reduction and offloading
   2 Ferrioxamine-G-fe + Flavin-adenine-dinucleotide-reduced -> Flavin-adenine-dinucleotide-oxidized + 2 H + 2 Fe2 + 2 Ferrioxamine-G  (cytosol)
   Genes: ubiB [STM3979]

108. Ferrioxamine Fe III reduction and offloading
   2 Ferrioxamine-G-fe + Reduced-FMN -> FMN + 2 H + 2 Fe2 + 2 Ferrioxamine-G  (cytosol)
   Genes: ubiB [STM3979]

109. Ferrioxamine Fe III reduction and offloading
   2 Ferrioxamine-G-fe + Reduced-riboflavin -> Riboflavin + 2 H + 2 Fe2 + 2 Ferrioxamine-G  (cytosol)
   Genes: ubiB [STM3979]

110. ferric hydroxamate transport via ABC system periplasm
   H2O [cytosol] + ATP [cytosol] + Fe-III-hydroxamate [periplasm] -> ADP [cytosol] + Phosphate [cytosol] + H [cytosol] + Fe-III-hydroxamate [cytosol]
   Genes: fhuB [STM0194] and fhuC [STM0192] and fhuD [STM0193]

111. Fe III hydroxamate reductase
   2 Fe-III-hydroxamate + Flavin-adenine-dinucleotide-reduced -> Flavin-adenine-dinucleotide-oxidized + 2 H + 2 Fe2 + 2 Fe-III-hydoxamate-unloaded  (cytosol)

112. Fe III hydroxamate unloaded secretion
   H [periplasm] + Fe-III-hydoxamate-unloaded [cytosol] -> H [cytosol] + Fe-III-hydoxamate-unloaded [periplasm]

113. Fe III hydroxamate unloaded secretion extracellular
   H [periplasm] + Fe-III-hydoxamate-unloaded [periplasm] -> H [cytosol] + Fe-III-hydoxamate-unloaded [extracellular]

114. Fe III hydroxamate Fe loading reaction spontaneaous
   Fe3 + Fe-III-hydoxamate-unloaded -> Fe-III-hydroxamate  (extracellular)
   Genes: none (spontaneous)

115. Fe III hydroxamate reductase
   2 Fe-III-hydroxamate + Reduced-FMN -> FMN + 2 H + 2 Fe2 + 2 Fe-III-hydoxamate-unloaded  (cytosol)

116. Fe III hydroxamate reductase
   2 Fe-III-hydroxamate + Reduced-riboflavin -> Riboflavin + 2 H + 2 Fe2 + 2 Fe-III-hydoxamate-unloaded  (cytosol)

117. Cadmium Cd2 ABC transporter periplasm, EC 3.6.3.3, 3.6.3.46
   H2O [cytosol] + ATP [cytosol] + Cadmium [cytosol] -> ADP [cytosol] + Phosphate [cytosol] + H [cytosol] + Cadmium [periplasm]
   Genes: zntA [STM3576]

118. cadmium 2 transport in via permease no H
   Cadmium [periplasm] -> Cadmium [cytosol]
   Genes: ygiE [STM3190]

119. cadmium Cd2 transport out via proton antiport periplasm
   H [periplasm] + Cadmium [cytosol] -> H [cytosol] + Cadmium [periplasm]
   Genes: ybgR [STM0758] or yiiP [STM4061]

120. Potassium ABC transporter periplasm, EC 3.6.3.10, 3.6.3.12
   H2O [cytosol] + ATP [cytosol] + potassium [periplasm] -> ADP [cytosol] + Phosphate [cytosol] + H [cytosol] + potassium [cytosol]
   Genes: kdpA [STM0706] and kdpB [STM0705] and kdpC [STM0704]

121. potassium transport out via proton antiport periplasm
   H [periplasm] + potassium [cytosol] -> H [cytosol] + potassium [periplasm]
   Genes: kefB [STM3457] or kefC [STM0086] or chaA [STM1771] or mdfA [STM0866]

122. potassium transport in via proton symport periplasm
   H [periplasm] + potassium [periplasm] -> H [cytosol] + potassium [cytosol]
   Genes: kup [STM3880] or (sapD [STM1695] and trkA [STM3409] and trkH [STM3986])

123. manganese Mn2 transport out via proton antiport periplasm
   H [periplasm] + Mn2 [cytosol] -> H [cytosol] + Mn2 [periplasm]
   Genes: yiiP [STM4061] or ybgR [STM0758]

124. manganese transport in via permease no H
   Mn2 [periplasm] -> Mn2 [cytosol]
   Genes: ygiE [STM3190]

125. Manganese Mn2 transport via ABC system periplasm
   H2O [cytosol] + ATP [cytosol] + Mn2 [periplasm] -> ADP [cytosol] + Phosphate [cytosol] + H [cytosol] + Mn2 [cytosol]
   Genes: sitA [STM2861] and sitB [STM2862] and sitC [STM2863] and sitD [STM2864]

126. Nickle Ni2 ABC transporter periplasm, EC 3.6.3.24
   H2O [cytosol] + ATP [cytosol] + nickel [cytosol] -> ADP [cytosol] + Phosphate [cytosol] + H [cytosol] + nickel [periplasm]
   Genes: zntA [STM3576]

127. nickel transport via ABC system uptake periplasm, EC 3.6.3.24
   H2O [cytosol] + ATP [cytosol] + nickel [periplasm] -> ADP [cytosol] + Phosphate [cytosol] + H [cytosol] + nickel [cytosol]
   Genes: mgtA [STM4456] or (STM1255 and STM1256 and STM1257 and STM1258 and STM1259)

128. nickle Ni2 transport out via proton antiport periplasm
   H [periplasm] + nickel [cytosol] -> H [cytosol] + nickel [periplasm]
   Genes: yiiP [STM4061] or ybgR [STM0758]

129. nickel 2 transport in via permease no H
   nickel [periplasm] -> nickel [cytosol]
   Genes: corA [STM3952] or nxiA [STM2783]

130. nitrite transport in via proton symport reversible periplasm
   H [periplasm] + Nitrite [periplasm] <-> H [cytosol] + Nitrite [cytosol]
   Genes: narK [STM1765] or nirC [STM3476]

131. nitrate transport in via nitrite antiport periplasm
   Nitrite [cytosol] + Nitrate [periplasm] -> Nitrite [periplasm] + Nitrate [cytosol]
   Genes: narK [STM1765] or narU [STM1576]

132. Zinc Zn2 ABC transporter periplasm, EC 3.6.3.5
   H2O [cytosol] + ATP [cytosol] + Zinc [cytosol] -> ADP [cytosol] + Phosphate [cytosol] + H [cytosol] + Zinc [periplasm]
   Genes: zntA [STM3576]

133. zinc transport in via permease no H
   Zinc [periplasm] -> Zinc [cytosol]
   Genes: ygiE [STM3190]

134. zinc Zn2 transport out via proton antiport periplasm
   H [periplasm] + Zinc [cytosol] -> H [cytosol] + Zinc [periplasm]
   Genes: ybgR [STM0758] or yiiP [STM4061]

135. zinc Zn2 transport via ABC system periplasm, EC 3.6.3.5
   H2O [cytosol] + ATP [cytosol] + Zinc [periplasm] -> ADP [cytosol] + Phosphate [cytosol] + H [cytosol] + Zinc [cytosol]
   Genes: znuA [STM1891] and znuB [STM1893] and znuC [STM1892.S]

Genes: chaA, yrbG, zntA, ybgR, yiiP, ygiE, yadQ, STM1490, corA, cueO, copA, STM0353, pspE, mntH, fepB, fepC, fepD, fepG, fhuB, fhuC, fhuD, kdpA, kdpB, kdpC, kup, sapD, trkA, trkH, kefB, kefC, mdfA, cysA, cysP, cysU, cysW, modA, modB, modC, sbp, nhaB, nhaA, amtB, narK, nirC, narU, pitA, pstA, pstB, pstC, pstS, znuA, znuB, znuC, cbiM, cbiN, cboQ, cbiO, mgtA, STM1255, STM1256, STM1257, STM1258, STM1259, feoB, sitA, sitB, sitC, sitD, mgtB, nxiA, STM1556, iroE, cirA, fepA, iroN, tonB, exbB, exbD, iroD, fes, tolC, iroB, ubiB